Nicotinate and nicotinamide metabolism - Xanthomonas sp. CFBP 8445
KEGG pathway xab00760
Organism: Xanthomonas sp. CFBP 8445 (Prokaryotes > Bacteria > other Gammaproteobacteria > Xanthomonas)
Projected from a reference pathway through KEGG orthologs, so not all of it need apply to this organism.
Only part of this genome's gene assignments is listed here.
Class: Metabolism > Metabolism of cofactors and vitamins

[Reactions]
* Nicotinate D-ribonucleotide <=> Deamino-NAD+. ATP + Nicotinate D-ribonucleotide <=> Diphosphate + Deamino-NAD+ (R03005, EC 2.7.7.18). Catalysed by nicotinate-nucleotide adenylyltransferase: nadD (NUG21_14030).
* Nicotinate D-ribonucleotide <=> Nicotinate. Nicotinate D-ribonucleotide + Diphosphate + ADP + Orthophosphate <=> Nicotinate + 5-Phospho-alpha-D-ribose 1-diphosphate + ATP + H2O + H+ (R01724, EC 6.3.4.21). Catalysed by nicotinate phosphoribosyltransferase: pncB (NUG21_17295).
* Nicotinate D-ribonucleotide => Nicotinate D-ribonucleoside. Nicotinate D-ribonucleotide + H2O <=> Nicotinate D-ribonucleoside + Orthophosphate (R03346, EC 3.1.3.5). Catalysed by 5'/3'-nucleotidase: surE (NUG21_11610).
* Deamino-NAD+ => Nicotinate D-ribonucleotide. Deamino-NAD+ + H2O <=> AMP + Nicotinate D-ribonucleotide (R03004, EC 3.6.1.22, 3.6.1.9). Catalysed by NAD+ diphosphatase: nudC (NUG21_18935); nucleoside triphosphate diphosphatase: mazG (NUG21_06475).
* NAD+ => Nicotinamide D-ribonucleotide. NAD+ + H2O <=> AMP + Nicotinamide D-ribonucleotide (R00103, EC 3.6.1.22, 3.6.1.9). Catalysed by NAD+ diphosphatase: nudC; nucleoside triphosphate diphosphatase: mazG.
* Nicotinamide D-ribonucleotide <=> NAD+. ATP + Nicotinamide D-ribonucleotide <=> Diphosphate + NAD+ (R00137, EC 2.7.7.18). Catalysed by nicotinate-nucleotide adenylyltransferase: nadD.
* Nicotinamide D-ribonucleotide => Nicotinamide-beta-riboside. Nicotinamide D-ribonucleotide + H2O <=> Nicotinamide-beta-riboside + Orthophosphate (R02323, EC 3.1.3.5). Catalysed by 5'/3'-nucleotidase: surE.
